Path2Models BMID000000141870: Starch and sucrose metabolism
Organism: Bacillus cellulosilyticus (strain ATCC 21833 / DSM 2522 / FERM P-1141 / JCM 9156 / N-4)
20 reactions and 30 genes.
The model assigns no subsystems; reactions are grouped by the KEGG pathway of their KEGG reaction, so a group may be only a fragment of its pathway. Arrows are two-way because the pipeline did not curate directions.

reaction | equation | compartment | EC | gene rule | PMID
alpha-D-Glucose 6-phosphate ketol-isomerase | beta-D-fructofuranose 6-phosphate(2-) ⇌ alpha-D-glucose 6-phosphate(2-) | intracellular | 5.3.1.9 | Bcell_3376 or MetaCyc_GHTT_3465_MONOMER | -
alpha-D-Glucose 1-phosphate 1,6-phosphomutase | alpha-D-glucose 6-phosphate(2-) ⇌ alpha-D-glucose 1-phosphate(2-) | intracellular | 5.4.2.10, 5.4.2.2, 5.4.2.5, 5.4.2.6, 5.4.2.8 | Bcell_3661 or MetaCyc_GHTT_3771_MONOMER | -
UTP:alpha-D-glucose-1-phosphate uridylyltransferase | H(+) + diphosphate(3-) + UDP-D-glucose(2-) ⇌ H(+) + UTP (3-) + alpha-D-glucose 1-phosphate(2-) | intracellular | 2.7.7.9 | Bcell_3640 or MetaCyc_GHTT_3750_MONOMER | -
ATP:alpha-D-glucose 6-phosphotransferase | H(+) + alpha-D-glucose 6-phosphate(2-) + ADP ⇌ ATP + alpha-D-glucose | intracellular | 2.7.1.1, 2.7.1.2 | Bcell_0286 or Bcell_1665 | -
sucrose alpha-glucohydrolase | sucrose + H2O ⇌ beta-D-fructofuranose + alpha-D-glucose | intracellular | 3.2.1.20, 3.2.1.21, 3.2.1.22, 3.2.1.26, 3.2.1.48 | Bcell_0491 or Bcell_3789 | -
D-Glucoside glucohydrolase | H2O + D-glucoside ⇌ a primary alcohol + alpha-D-glucose | intracellular | 3.2.1.21 | Bcell_0282 or Bcell_0705 or Bcell_4264 | -
beta-D-glucuronoside glucuronosohydrolase | acceptor beta-D-glucuronoside + H2O ⇌ D-glucopyranuronate + a primary alcohol | intracellular | 3.2.1.31 | Bcell_0684 | -
maltose glucohydrolase | maltose + H2O ⇌ 2 alpha-D-glucose | intracellular | 3.2.1.20 | Bcell_0491 or Bcell_3789 | -
alpha-D-Glucose 6-phosphate phosphohydrolase | H2O + alpha-D-glucose 6-phosphate(2-) ⇌ phosphate + alpha-D-glucose | intracellular | 3.1.3.9 | Bcell_0286 or Bcell_1665 | -
ATP:D-fructose 6-phosphotransferase | H(+) + ADP + beta-D-fructofuranose 6-phosphate(2-) ⇌ beta-D-fructofuranose + ATP | intracellular | 2.7.1.1, 2.7.1.4 | Bcell_1755 or MetaCyc_GHTT_1827_MONOMER | -
UDP-glucose:NAD+ 6-oxidoreductase | H2O + UDP-D-glucose(2-) + 2 NAD(+) ⇌ 3 H(+) + 2 NADH(2-) + UDP-alpha-D-glucuronate(3-) | intracellular | 1.1.1.22 | Bcell_3719 or MetaCyc_GHTT_3829_MONOMER | -
alpha,alpha-Trehalose-6-phosphate phosphoglucohydrolase | H2O + alpha,alpha-trehalose 6-phosphate(2-) ⇌ D-glucopyranose + beta-D-glucose 6-phosphate(2-) | intracellular | 3.2.1.122, 3.2.1.93 | Bcell_0921 | -
beta-D-Glucose 1-phosphate 1,6-phosphomutase | beta-D-glucose 1-phosphate(2-) ⇌ beta-D-glucose 6-phosphate(2-) | intracellular | 5.4.2.6 | Bcell_2051 or MetaCyc_GHTT_2123_MONOMER | -
1,4-alpha-D-Glucan:1,4-alpha-D-glucan 4-alpha-D-glycosyltransferase | maltose ⇌ D-glucopyranose + linear maltodextrin | intracellular | 2.4.1.25 | Bcell_0491 or Bcell_3789 | -
R02780 | 2 H(+) + alpha,alpha-trehalose 6-phosphate(2-) + Protein histidine ⇌ alpha,alpha-trehalose + Protein N(pi)-phospho-L-histidine | intracellular | 2.7.1.69 | Bcell_0841 or Bcell_1775 | -
Protein-N(pai)-phosphohistidine:sugar N(pai)-phosphotransferase | 2 H(+) + maltose 6'-phosphate(2-) + Protein histidine ⇌ maltose + Protein N(pi)-phospho-L-histidine | intracellular | 2.7.1.69 | Bcell_1775 | -
1,4-beta-D-Glucan glucohydrolase | H2O + Cellulose ⇌ beta-D-glucose + Cellulose | intracellular | 3.2.1.21 | Bcell_0282 or Bcell_0705 or Bcell_4264 | -
cellobiose glucohydrolase | H2O + cellobiose ⇌ 2 beta-D-glucose | intracellular | 3.2.1.21 | Bcell_0282 or Bcell_0705 or Bcell_4264 | -
1,4-(1,3;1,4)-beta-D-Glucan 4-glucanohydrolase | H2O + Cellulose ⇌ cellobiose + Cellulose | intracellular | 3.2.1.4, 3.2.1.91 | Bcell_0437 or Bcell_0438 or Bcell_0566 or Bcell_3370 or Bcell_3371 | -
D-xylose xylohydrolase | H2O + 1,4-beta-D-Xylan ⇌ D-xylose + 1,4-beta-D-Xylan | intracellular | 3.2.1.37 | Bcell_0538 or Bcell_0554 | -